One subsystem of AGORA2 Enterococcus faecalis Fly 2, a genome-scale metabolic model of Enterococcus faecalis Fly 2, version 2.01: 8 reactions and 13 genes.

1. galactose-6-phosphate isomerase, EC 5.3.1.26
   6-Phospho-D-galactose <-> D-Tagatose 6-phosphate  (cytosol)
   Genes: WOC_RS11170 or WOC_RS11165

2. b-galactosidase, EC 3.2.1.23
   H2O + Lactose -> D-Galactose + D-glucose  (cytosol)
   Genes: WOC_RS10910

3. Galactokinase, EC 2.7.1.6
   ATP + D-Galactose -> ADP + D-galactopyranose 1-phosphate + H+  (cytosol)
   Genes: WOC_RS07710

4. Galactose-1-Phosphate Uridylyltransferase, EC 2.7.7.10, 2.7.7.64
   D-galactopyranose 1-phosphate + H+ + UTP <-> Diphosphate + UDP-D-galactose(2-)  (cytosol)
   Genes: WOC_RS14135 or WOC_RS07720

5. UDPglucose 4-Epimerase, EC 5.1.3.2
   UDPglucose <-> UDP-D-galactose(2-)  (cytosol)
   Genes: WOC_RS14140 or WOC_RS05455 or WOC_RS11930 or WOC_RS07715

6. UDPglucose-Hexose-1-Phosphate Uridylyltransferase, EC 2.7.7.12
   D-galactopyranose 1-phosphate + UDPglucose <-> D-Glucose 1-phosphate + UDP-D-galactose(2-)  (cytosol)

7. UTP-Glucose-1-Phosphate Uridylyltransferase, EC 2.7.7.9
   D-Glucose 1-phosphate + H+ + UTP <-> Diphosphate + UDPglucose  (cytosol)
   Genes: WOC_RS10635

8. Tagatose-bisphosphate aldolase, EC 4.1.2.40
   D-Tagatose 1,6-biphosphate <-> Dihydroxyacetone phosphate + Glyceraldehyde 3-phosphate  (cytosol)
   Genes: WOC_RS10920 or WOC_RS05700

Genes: WOC_RS11170, WOC_RS11165, WOC_RS07710, WOC_RS14135, WOC_RS07720, WOC_RS10635, WOC_RS10910, WOC_RS10920, WOC_RS05700, WOC_RS14140, WOC_RS05455, WOC_RS11930, WOC_RS07715

Subsystem: Galactose metabolism